A KEGG organism pathway
Organism: Nocardia farcinica NCTC11134 (Prokaryotes > Bacteria > Actinomycetota > Nocardia)
Derived from the reference map by orthology, which does not show that the pathway is active here.
Only part of this genome's gene assignments is listed here.

## Reactions
- D-Glucose => D-Glucose 6-phosphate. ATP + D-Glucose <=> ADP + D-Glucose 6-phosphate (R00299, EC 2.7.1.2). Catalysed by glucokinase: glkA (ERS450000_02401), nanK (ERS450000_04693).

This pathway is Neomycin, kanamycin and gentamicin biosynthesis - Nocardia farcinica NCTC11134.
KEGG pathway nfr00524
Class: Metabolism > Biosynthesis of other secondary metabolites
